ModelinRefCondition_fadh2_c (bgoli/cbmpy-dev): genome-scale metabolic model of an organism or community that the file does not name
File ModelinRefCondition_fadh2_c.xml in the GitHub repository bgoli/cbmpy-dev.
Model "FAMESynFBAModel_5a03c09ddb57799ed03435916b9114e0" (cbmpy_fbc_model) generated with CBMPy (0.7.3.346) on Sun, 09 Oct 2016 21:57:23.

The model has 905 reactions, 817 metabolites and 0 genes. Metabolites by compartment: cytosol 696, periplasm 59, extracellular space 52, thylakoid lumen 10.
The model file names no subsystems; reactions are grouped by the subsystem or pathway that their identifiers have in BiGG, VMH, KEGG or MetaCyc, so a group may be only a fragment of its pathway.

Subsystems (reactions, genes):
- Cell Envelope Biosynthesis: 70, 0
- Cofactor and Prosthetic Group Biosynthesis: 67, 0
- Exchange and demand reactions: 61, 0
- Reactions with no subsystem: 47, 0
- Transport, Outer Membrane Porin: 44, 0
- Nucleotide Salvage Pathway: 40, 0
- Transport: 35, 0
- Arginine and proline metabolism: 34, 0
- Fatty acid biosynthesis: 30, 0
- Glycerophospholipid metabolism: 24, 0
- Transport, Inner Membrane: 23, 0
- Galactolipids metabolism: 23, 0
- Glycolysis / Gluconeogenesis: 22, 0
- Alternate Carbon Metabolism: 19, 0
- Tyrosine, Tryptophan, and Phenylalanine Metabolism: 19, 0
- tRNA charging: 19, 0
- Porphyrin and chlorophyll metabolism: 19, 0
- Purine and Pyrimidine Biosynthesis: 17, 0
- Oxidative Phosphorylation: 16, 0
- Valine, leucine, and isoleucine metabolism: 14, 0
- Carotenoid biosynthesis: 13, 0
- Pentose phosphate pathway: 12, 0
- Folate Metabolism: 12, 0
- Photosynthesis: 11, 0
- Inorganic Ion Transport and Metabolism: 11, 0
- Sulfolipid Biosynthesis: 10, 0
- Histidine metabolism: 10, 0
- Threonine and Lysine Metabolism: 10, 0
- Citric Acid Cycle: 7, 0
- Ubiquinone and other pterpenoids biosynthesis: 7, 0
- Alanine and Aspartate Metabolism: 6, 0
- Cysteine Metabolism: 6, 0
- Glutamate metabolism: 6, 0
- Lipopolysaccharide Biosynthesis / Recycling: 5, 0
- Pyruvate metabolism: 5, 0
- Glyoxylate and dicarboxylate metabolism: 5, 0
- Nitrogen metabolism: 5, 0
- Methionine Metabolism: 5, 0
- Vitamins and Cofactor Biosynthesis: 4, 0
- Riboflavin metabolism: 3, 0
- Starch and sucrose metabolism: 3, 0
- Fructose and mannose metabolism: 3, 0
- Terpenoid backbone biosynthesis: 3, 0
- Methylglyoxal Metabolism: 3, 0
- Anaplerotic Reactions: 3, 0
- Membrane Lipid Metabolism: 3, 0
- Peptidoglycan biosynthesis: 2, 0
- Vitamin B6 metabolism: 2, 0
- Butanoate metabolism: 2, 0
- Glyoxylate Metabolism: 2, 0
- Cofactor biosynthesis: Vitamin B12: 2, 0
- Heme Degradation: 2, 0
- PHB byosynthesis: 2, 0
- Nucleotides: 2, 0
- cyanophycin metabolism: 2, 0
- Central Metabolism: 2, 0
- Steroid biosynthesis: 2, 0
- Purine metabolism: 2, 0
- NAD Metabolism: 2, 0
- Pyrimidine metabolism: 2, 0
- Gluconeogenesis: 2, 0
- Glycine, serine, alanine, and threonine metabolism: 2, 0
- Polyprenyl Metabolism: 2, 0
- Glycogen and sucrose metabolism: 2, 0
- Tyrosine metabolism: 2, 0
- Folate biosynthesis: 2, 0
- Galactose metabolism: 2, 0
- Glutathione metabolism: 2, 0
- Glycine and Serine Metabolism: 2, 0
- Purine synthesis: 2, 0
- Transport: Thylakoid Membrane: 2, 0
- Nucleotide Metabolism: 1, 0
- Tetrahydrobiopterin: 1, 0
- ROS Detoxification: 1, 0
- Respiration: 1, 0
- Carbon fixation: 1, 0
- TCA cycle: 1, 0
- Amino Acid Metabolism: 1, 0
- Sulfur Cysteine and methionine metabolism: 1, 0
- Sterol Metabolism: 1, 0
- beta-Alanine metabolism: 1, 0
- Pyridoxine Metabolism: 1, 0
- Hydrogen production: 1, 0
- Phenylalanine metabolism: 1, 0
- Transport, Outer Membrane: 1, 0
- Cholesterol metabolism: 1, 0
- Thiamin Biosynthesis: 1, 0
- Thiamine metabolism: 1, 0
- CoA Biosynthesis: 1, 0
- Transport, extracellular: 1, 0
- Urea cycle/amino group metabolism: 1, 0
- Calvin cycle/Pentose phosphate pathway: 1, 0
- Biomass and maintenance functions: 1, 0
- IMP Biosynthesis: 1, 0
- Transport, ABC system: 1, 0
- Vitamin B12 metabolism: 1, 0
- COA SYNTHESIS: 1, 0
- Tryptophan metabolism: 1, 0
- Peptidoglycan Metabolism: 1, 0
- Cofactor and Prosthetic Group Biosynthesis, Porphyrin and Chlorophyll Metabolism: 1, 0
- Heme synthesis: 1, 0
- Inositol phosphate metabolism: 1, 0
- Terpenoid Biosynthesis: 1, 0
- Phenylalanine, tyrosine and tryptophan biosynthesis: 1, 0
- Glycerolipid metabolism: 1, 0
- Phylloquinone biosynthesis: 1, 0
- Glycine, serine and threonine metabolism: 1, 0
- Methionine and cysteine metabolism: 1, 0
- UREA CYCLE: 1, 0
- Photorespiration/Glyoxylate Degredation: 1, 0
- Aminosugar metabolism: 1, 0
- Carbohydrate Metabolism: 1, 0

Biomass reaction BiomassLipid: 0.13211 Digalactosyl-diacylglycerol(n-C16) + 0.009757 Digalactosyl-diacylglycerol(n-C16_1) + 0.00226 Digalactosyl-diacylglycerol(n-C18_0) + 0.002953 Digalactosyl-diacylglycerol(n-C18_1) + 0.002953 Digalactosyl-diacylglycerol(n-C18_1) + 0.033727 Digalactosyl-diacylglycerol(n-C18_2) + 0.073361 Digalactosyl-diacylglycerol(n-C18_3) + 0.000963 Digalactosyl-diacylglycerol(n-C18_3) + 0.00398 Digalactosyl-diacylglycerol(n-C18_4) + 0.192938 1,2-Diacyl-3-beta-D-galactosyl-sn-glycerol (n-C16) + 0.01123 1,2-Diacyl-3-beta-D-galactosyl-sn-glycerol (n-C16_1) + 0.000497 1,2-Diacyl-3-beta-D-galactosyl-sn-glycerol (n-C18_0) + 0.004602 1,2-Diacyl-3-beta-D-galactosyl-sn-glycerol (n-C18_1) + 0.004602 1,2-Diacyl-3-beta-D-galactosyl-sn-glycerol (n-C18_1) + 0.061434 1,2-Diacyl-3-beta-D-galactosyl-sn-glycerol (n-C18_2) + 0.091587 1,2-Diacyl-3-beta-D-galactosyl-sn-glycerol (n-C18_3) + 0.00046 1,2-Diacyl-3-beta-D-galactosyl-sn-glycerol (n-C18_3) + 0.002761 1,2-Diacyl-3-beta-D-galactosyl-sn-glycerol (n-C18_4) + 0.05087 Phosphatidylglycerol (dihexadecanoyl, n-C16_0) + 0.000867 Phosphatidylglycerol (dihexadec-9-enoyl, n-C16_1) + 0.001744 Phosphatidylglycerol (dioctadecanoyl, n-C18_0) + 0.003246 Phosphatidylglycerol (dioctadec-9-enoyl, n-C18_1) + 0.003246 Phosphatidylglycerol (dioctadec-enoyl, n-C18_1) + 0.032967 Phosphatidylglycerol (dioctadec-9-12-dienoyl, n-C18_2) + 6e-06 Phosphatidylglycerol (dioctadec-6-9-12-trienoyl, n-C18_3) + 0.008236 Phosphatidylglycerol (dioctadec-9-12-15-trienoyl, n-C18_3) + 6e-06 Phosphatidylglycerol (dioctadec-6-9-12-15-tetraenoyl, n-C18_4) + 0.151958 Sulfoquinovosyldiacylglycerol (n-C16_0) + 0.017555 Sulfoquinovosyldiacylglycerol (n-C16_1) + 0.003336 Sulfoquinovosyldiacylglycerol (n-C18_0) + 0.01952 Sulfoquinovosyldiacylglycerol (n-C18_1) + 0.01952 Sulfoquinovosyldiacylglycerol (n-C18_1) + 0.051887 Sulfoquinovosyldiacylglycerol (n-C18_2) + 0.001606 Sulfoquinovosyldiacylglycerol (n-C18_3) + 0.002224 Sulfoquinovosyldiacylglycerol (n-C18_3) + 6e-06 Sulfoquinovosyldiacylglycerol (n-C18_4) => Biomass Lipid

Biomass reaction BiomassProtein: 0.0849442 L-Alanine + 0.050423 L-Arginine + 0.0405602 L-Asparagine + 0.050323 L-Aspartate + 0.00996374 L-Cysteine + 0.0556556 L-Glutamine + 0.0605881 L-Glutamate + 0.0738726 Glycine + 0.018619 L-Histidine + 0.0628011 L-Isoleucine + 0.114131 L-Leucine + 0.0418688 L-Lysine + 0.0196255 L-Methionine + 0.040158 L-Phenylalanine + 0.0513274 L-Proline + 0.0580707 L-Serine + 0.0549512 L-Threonine + 0.0154991 L-Tryptophan + 0.0291865 L-Tyrosine + 0.0674315 L-Valine + 4.32 ATP + 4.32 H2O => 4.32 ADP + 4.32 Phosphate + 4.32 H+ + Biomass Protein